One subsystem of iCre1355_hetero (FarukEfe/McMasterU-iGEM-2025-Modelling), a genome-scale metabolic model of Chlamydomonas reinhardtii: 19 reactions and 15 genes.

1. 10-Formyltetrahydrofolate:L-glutamate ligase (ADP-forming), EC 6.3.2.17
   ATP + 10-Formyltetrahydrofolate + L-Glutamate → ADP + Phosphate + 10-Formyltetrahydrofolyl L-glutamate  (mitochondria)
   Genes: Cre05.g239100.t1.1 or Cre05.g239067.t1.1

2. chorismate:L-glutamine aminotransferase, EC 2.6.1.85
   chorismate + L-Glutamine → 4-Amino-4-deoxychorismate + L-Glutamate  (cytosol)
   Genes: Cre14.g620300.t1.2 and Cre03.g181400.t1.1

3. 4-amino-4-deoxychorismate pyruvate-lyase, EC 4.1.3.38
   4-Amino-4-deoxychorismate → 4-Aminobenzoate + Pyruvate + H+  (cytosol)
   Genes: Cre13.g576400.t1.2

4. 2-Amino-4-hydroxy-6-hydroxymethyl-7,8-dihydropteridine:4-aminobenzoate 2-amino-4-hydroxydihydropteridine-6-methenyltransferase
   2-Amino-4-hydroxy-6-hydroxymethyl-7,8-dihydropteridine + 4-Aminobenzoate → Dihydropteroate + H2O  (cytosol)
   Genes: Cre10.g428550.t1.2

5. 7,8-dihydropteroate:L-glutamate ligase (ADP-forming), EC 6.3.2.12, 6.3.2.17
   ATP + Dihydropteroate + L-Glutamate → ADP + Phosphate + 7,8-Dihydrofolate + H+  (cytosol)
   Genes: Cre03.g176800.t1.1

6. 2-Amino-4-hydroxy-6-hydroxymethyl-7,8-dihydropteridine-diphosphate:4-aminobenzoate 2-amino-4-hydroxydihydropteridine-6-methenyltransferase, EC 2.5.1.15
   2-Amino-7,8-dihydro-4-hydroxy-6-(diphosphooxymethyl)pteridine + 4-Aminobenzoate → Diphosphate + Dihydropteroate + H+  (cytosol)
   Genes: Cre10.g428550.t1.2

7. 10-Formyltetrahydrofolate:L-glutamate ligase (ADP-forming), EC 6.3.2.17
   ATP + 10-Formyltetrahydrofolate + L-Glutamate → ADP + Phosphate + 10-Formyltetrahydrofolyl L-glutamate  (cytosol)
   Genes: Cre03.g176800.t1.1

8. Tetrahydrofolate:L-glutamate gamma-ligase (ADP-forming), EC 6.3.2.17
   ATP + 5,6,7,8-Tetrahydrofolate + L-Glutamate → ADP + Phosphate + Tetrahydrofolyl-[Glu](2)  (cytosol)
   Genes: Cre03.g176800.t1.1

9. gamma-glutamyl hydrolase, EC 3.4.17.11
   Tetrahydrofolyl-[Glu](2) + H2O → L-Glutamate + 5,6,7,8-Tetrahydrofolate + H+  (cytosol)
   Genes: Cre06.g275050.t1.1

10. Dihydrofolate:NAD+ oxidoreductase, EC 1.5.1.3
   Folate + Nicotinamide adenine dinucleotide - reduced + H+ → 7,8-Dihydrofolate + Nicotinamide adenine dinucleotide  (cytosol)
   Genes: Cre17.g715900.t1.2

11. GTP 7,8-8,9-dihydrolase, EC 3.5.4.16
   GTP + H2O → 2-Amino-4-hydroxy-6-(erythro-1,2,3-trihydroxypropyl)dihydropteridinetriphosphate + Formate + 2 H+  (cytosol)
   Genes: Cre09.g393913.t1.1

12. 2-Amino-4-hydroxy-6-(erythro-1,2,3-trihydroxypropyl) dihydropteridine triphosphate phosphohydrolase (alkaline optimum), EC 3.1.3.1
   2-Amino-4-hydroxy-6-(erythro-1,2,3-trihydroxypropyl)dihydropteridinetriphosphate + 3 H2O → 2-Amino-4-hydroxy-6-(D-erythro-1,2,3-trihydroxypropyl)-7,8-dihydropteridine + 3 Phosphate + H+  (cytosol)
   Genes: Cre05.g239850.t1.1 or Cre05.g239850.t2.1 or Cre05.g239850.t3.1

13. 2-Amino-4-hydroxy-6-(D-erythro-1,2,3-trihydroxypropyl)-7,8-dihydropteridine glycolaldehyde-lyase
   2-Amino-4-hydroxy-6-(D-erythro-1,2,3-trihydroxypropyl)-7,8-dihydropteridine ⇌ Glycolaldehyde + 2-Amino-4-hydroxy-6-hydroxymethyl-7,8-dihydropteridine  (cytosol)
   Genes: Cre02.g097450.t1.2

14. ATP:2-amino-4-hydroxy-6-hydroxymethyl-7,8-dihydropteridine 6'-pyrophosphotransferase
   ATP + 2-Amino-4-hydroxy-6-hydroxymethyl-7,8-dihydropteridine → AMP + 2-Amino-7,8-dihydro-4-hydroxy-6-(diphosphooxymethyl)pteridine  (cytosol)
   Genes: Cre09.g393913.t1.1

15. Dihydroneopterin triphosphate pyrophosphatase, EC 3.6.1.67
   2-Amino-4-hydroxy-6-(erythro-1,2,3-trihydroxypropyl)dihydropteridinetriphosphate + H2O → Dihydroneopterin phosphate + Diphosphate  (cytosol)
   Genes: Cre03.g184400.t1.2

16. Dihydroneopterin monophosphate dephosphorylase, EC 3.6.1, 3.6.1.-
   Dihydroneopterin phosphate + H2O → 2-Amino-4-hydroxy-6-(D-erythro-1,2,3-trihydroxypropyl)-7,8-dihydropteridine + Phosphate  (cytosol)
   Genes: Cre03.g184400.t1.2

17. 5,6,7,8-Tetrahydrofolate:NAD+ oxidoreductase, EC 1.5.1.3
   Folate + 2 Nicotinamide adenine dinucleotide - reduced + 2 H+ → 5,6,7,8-Tetrahydrofolate + 2 Nicotinamide adenine dinucleotide  (cytosol)
   Genes: Cre17.g715900.t1.2

18. 5,6,7,8-Tetrahydrofolate:NADP+ oxidoreductase, EC 1.5.1.3
   Folate + 2 Nicotinamide adenine dinucleotide phosphate - reduced + 2 H+ → 5,6,7,8-Tetrahydrofolate + 2 Nicotinamide adenine dinucleotide phosphate  (cytosol)
   Genes: Cre17.g715900.t1.2

19. Tetrahydrofolate:L-glutamate gamma-ligase (ADP-forming)
   ATP + 5,6,7,8-Tetrahydrofolate + L-Glutamate → ADP + Phosphate + Tetrahydrofolyl-[Glu](2)  (mitochondria)
   Genes: Cre05.g239067.t1.1

Genes: Cre02.g097450.t1.2, Cre03.g176800.t1.1, Cre05.g239100.t1.1, Cre05.g239067.t1.1, Cre13.g576400.t1.2, Cre14.g620300.t1.2, Cre03.g181400.t1.1, Cre05.g239850.t1.1, Cre05.g239850.t2.1, Cre05.g239850.t3.1, Cre17.g715900.t1.2, Cre10.g428550.t1.2, Cre03.g184400.t1.2, Cre09.g393913.t1.1, Cre06.g275050.t1.1

Subsystem: Folate biosynthesis